Lactobacillus salivarius SMXD51 (Tjmoutinho/Lactobacillus): Peptidoglycan biosynthesis
Organism: Ligilactobacillus salivarius SMXD51
7 reactions and 4 genes.
The model file names no subsystems; reactions are grouped by the subsystem or pathway that their identifiers have in BiGG, VMH, KEGG or MetaCyc, so a group may be only a fragment of its pathway.

- ATP + L-Lysine + UDP-N-acetylmuramoyl-L-alanyl-D-glutamate <-> ADP + Phosphate + H+ + UDP-N-acetylmuramoyl-L-alanyl-D-glutamyl-L-lysine in the cytosol. UDP-N-acetylmuramoyl-L-alanyl-D-glutamate:L-lysine gamma-ligase (ADP-forming) (EC 6.3.2.7), encoded by 1108963_._3_._peg_._1541.
- H2O + Bactoprenyl diphosphate -> Phosphate + 2 H+ + Undecaprenylphosphate in the cytosol. Undecaprenyl-diphosphate phosphohydrolase (EC 3.6.1.27), no gene assigned.
- Undecaprenylphosphate + UDPMurAc(oyl-L-Ala-D-gamma-Glu-L-Lys-D-Ala-D-Ala) <-> UMP + MurAc(oyl-L-Ala-D-gamma-Glu-L-Lys-D-Ala-D-Ala)-diphospho- undecaprenol in the cytosol. UDPMurAc(oyl-L-Ala-D-gamma-Glu-L-Lys-D-Ala-D-Ala):undecaprenyl-phosphate phospho-N-acetylmuramoyl-pentapeptide-transferase (EC 2.7.8.13), encoded by 1108963_._3_._peg_._747.
- Undecaprenylphosphate + UDP-N-acetylmuramoyl-L-alanyl-D-glutamyl-6-carboxy-L-lysyl-D-alanyl- D-alanine <-> UMP + Undecaprenyl-diphospho-N-acetylmuramoyl-L-alanyl-D-glutamyl-meso-2-6-diaminopimeloyl-D-alanyl-D-alanine in the cytosol. UDP-N-acetylmuramoyl-L-alanyl-gamma-D-glutamyl-meso-2,6-diaminopimeloyl-D-alanyl-D-alanine:undecaprenyl-phosphate phospho-N-acetylmuramoyl-pentapeptide-transferase (EC 2.7.8.13), encoded by 1108963_._3_._peg_._747.
- UDP-N-acetylglucosamine + Undecaprenyl-diphospho-N-acetylmuramoyl-L-alanyl-D-glutamyl-meso-2-6-diaminopimeloyl-D-alanyl-D-alanine <-> UDP + Undecaprenyl-diphospho-N-acetylmuramoyl--N-acetylglucosamine-L-ala-D-glu-meso-2-6-diaminopimeloyl-D-ala-D-ala in the cytosol. UDP-N-acetyl-D-glucosamine:undecaprenyl-diphospho-N-acetylmuramoyl-L-alanyl-gamma-D-glutamyl-meso-2,6-diaminopimeloyl-D-alanyl-D-alanine 4-beta-N-acetylglucosaminlytransferase (EC 2.4.1.227), encoded by 1108963_._3_._peg_._745.
- UDP-N-acetylglucosamine + MurAc(oyl-L-Ala-D-gamma-Glu-L-Lys-D-Ala-D-Ala)-diphospho- undecaprenol <-> UDP + Undecaprenyl-diphospho-N-acetylmuramoyl-(N-acetylglucosamine)-L-alanyl-gamma-D-glutamyl-L-lysyl-D-alanyl-D-alanine in the cytosol. UDP-N-acetyl-D-glucosamine:N-acetyl-alpha-D-muramyl(oyl-L-Ala-gamma-D-Glu-L-Lys-D-Ala-D-Ala)-diphosphoundecaprenol 4-beta-N-acetylglucosaminlytransferase (EC 2.4.1.227), encoded by 1108963_._3_._peg_._745.
- ATP + NH3 + Undecaprenyl-diphospho-N-acetylmuramoyl-(N-acetylglucosamine)-L-alanyl-gamma-D-glutamyl-L-lysyl-D-alanyl-D-alanine -> ADP + Phosphate + H+ + Undecaprenyl-diphospho-N-acetylmuramoyl-(N-acetylglucosamine)-L-alanyl-D-isoglutaminyl-L-lysyl-D-alanyl-D-alanine in the cytosol. Undecaprenyl-diphospho-N-acetylmuramoyl-(N-acetylglucosamine)-L-alanyl-gamma-D-glutamyl-L-lysyl-D-alanyl-D-alanine:ammonia ligase (ADP-forming) (EC 6.3.5.-), encoded by 1108963_._3_._peg_._1550.